One subsystem of 1196176.3 (emmamglass/PATHGENN), a genome-scale metabolic model of Listeria monocytogenes serotype 1/2a str. 88-0478: 3 reactions and 6 genes.
The model file names no subsystems; reactions are grouped by the subsystem or pathway that their identifiers have in BiGG, VMH, KEGG or MetaCyc, so a group may be only a fragment of its pathway.
Identifiers like lmo:lmo1575 are KEGG genes, often of other species, which seem to stand in for this genome's matching genes.

1. 3'-Phospho-5'-Adenylyl Sulfate 3'-Phosphohydrolase, EC 3.1.3.7
   H2O + 3-phosphoadenylylsulfate => Phosphate + APS  (cytosol)
   Genes: lmo:lmo1575 or mrb:Mrub_0480

2. alkanesulfonate, reduced-FMN:oxygen oxidoreductase, EC 1.14.14.5
   Alkanesulfonate + O2 + FMNH2 <=> RCHO + H2O + FMN + Sulfite  (cytosol)
   Genes: lmo:lmo2351 or pam:PANA_1376 or bbt:BBta_4737

3. thiosulfate:cyanide sulfurtranserase, EC 2.8.1.1
   HCN + H2S2O3 <=> Thiocyanate + H+ + Sulfite  (cytosol)
   Genes: ksd:KS2013_81

Subsystem: Sulfur metabolism